A KEGG organism pathway
Organism: Polaribacter sp. BM10 (Prokaryotes > Bacteria > Bacteroidota > Polaribacter)
The steps and any description are KEGG's general ones. This genome's genes are matched to them by orthology.

Genes:
* BXQ17_06345: phosphopyruvate hydratase [K01689; EC 4.2.1.11]
* BXQ17_12620: polyribonucleotide nucleotidyltransferase [K00962; EC 2.7.7.8]
* BXQ17_08360: DEAD/DEAH box helicase [K11927; EC 5.6.2.7]
* BXQ17_01810: RNA helicase [K11927; EC 5.6.2.7]
* BXQ17_10470: ATP-dependent RNA helicase RhlE [K11927; EC 5.6.2.7]
* BXQ17_10815: ribonuclease R [K12573; EC 3.1.13.1]
* BXQ17_04135: DEAD/DEAH box helicase [K05592; EC 5.6.2.7]
* BXQ17_04770: DEAD/DEAH box helicase [K05592; EC 5.6.2.7]
* BXQ17_03440: DEAD/DEAH box helicase [K05592; EC 5.6.2.7]
* BXQ17_03445: helicase [K05592; EC 5.6.2.7]
* BXQ17_03765: ATP-dependent DNA helicase RecQ [K03654; EC 5.6.2.4]
* BXQ17_05365: DEAD/DEAH box helicase [K03654; EC 5.6.2.4]
* BXQ17_07625: transcription termination factor Rho [K03628]
* BXQ17_03950: ribonuclease Y [K18682; EC 3.1.-.-]
* BXQ17_00375: 6-phosphofructokinase [K00850; EC 2.7.1.11]
* BXQ17_06110: molecular chaperone DnaK [K04043]
* BXQ17_12900: chaperonin GroL [K04077; EC 5.6.1.7]
* BXQ17_05305: polyphosphate kinase 2 [K22468; EC 2.7.4.34]
* BXQ17_05300: polyphosphate kinase 2 [K22468; EC 2.7.4.34]
* BXQ17_05210: tRNA nucleotidyltransferase [K00970; EC 2.7.7.19]

The pathway described above: RNA degradation - Polaribacter sp. BM10
KEGG pathway pola03018
Class: Genetic Information Processing > Folding, sorting and degradation
